One subsystem of ArabidopsisCoreModel (emilpaulitz/PCM), a genome-scale metabolic model of Arabidopsis thaliana: 5 reactions.

1. L-glutamine:tRNA(Gln) ligase (AMP-forming), EC 6.1.1.18
   ATP + L-Glutamine + tRNA(Gln) <=> Adenosine 5-phosphate + Diphosphate, Pyrophosphate + Glutaminyl-tRNA  (chloroplast)
   KEGG R03652

2. L-histidine:tRNA(His) ligase (AMP-forming), EC 6.1.1.21
   ATP + L-Histidine + tRNA(His) <=> Adenosine 5-phosphate + Diphosphate, Pyrophosphate + L-Histidyl-tRNA(His)  (chloroplast)
   KEGG R03655

3. L-leucine:tRNA(Leu) ligase (AMP-forming), EC 6.1.1.4
   ATP + L-Leucine + tRNA(Leu) <=> Adenosine 5-phosphate + Diphosphate, Pyrophosphate + L-Leucyl-tRNA  (chloroplast)
   KEGG R03657

4. L-phenylalanine:tRNA(Ala) ligase (AMP-forming), EC 6.1.1.20
   ATP + L-Phenylalanine + tRNA(Phe) <=> Adenosine 5-phosphate + Diphosphate, Pyrophosphate + L-Phenylalanyl-tRNA(Phe)  (chloroplast)
   KEGG R03660

5. L-threonine:tRNA(Thr) ligase (AMP-forming), EC 6.1.1.3
   ATP + L-Threonine + tRNA(Thr) <=> Adenosine 5-phosphate + Diphosphate, Pyrophosphate + L-Threonyl-tRNA(Thr)  (chloroplast)
   KEGG R03663

Subsystem: Aminoacyl-tRNA biosynthesis